Steroid metabolism in Salmonella enterica subsp enterica serovar Dublin str UC16
Subsystem of AGORA2 Salmonella enterica subsp enterica serovar Dublin str UC16, a genome-scale metabolic model of Salmonella enterica subsp enterica serovar Dublin str UC16, version 2.01. It holds 3 reactions and 5 genes.

reaction | equation | compartment | EC | gene rule | PMID
3alpha,7alpha,24-trihydroxy-5beta-cholestanoyl-CoA oxidoreductase (NAD) | 25(S)-trihydroxycoprostanoyl-CoA + NAD+ <=> 3a,7a-Dihydroxy-5b-24-oxocholestanoyl-CoA + H+ + NADH | cytosol | - | A670_RS23015 or A670_RS21030 | -
cholesterol ester acylhydrolase | H2O + cholesterol ester <=> R total 2 position + cholesterol + H+ | cytosol | - | WP_000210984.1 | -
11-Deoxycorticosterone ketol-isomerase | 11-deoxycorticosterone <=> 20-Hydroxy-3-oxopregn-4-en-21-al | cytosol | - | A670_RS28790 or WP_000724134.1 | -

Genes: A670_RS23015, A670_RS21030, WP_000210984.1, A670_RS28790, WP_000724134.1